A KEGG organism pathway
Organism: Mesomycoplasma hyorhinis SK76 (Prokaryotes > Bacteria > Mycoplasmatota > Mesomycoplasma)
The steps and any description are KEGG's general ones. This genome's genes are matched to them by orthology.

## Reactions
* Propanoyl phosphate <=> Propanoyl-CoA. Propanoyl-CoA + Orthophosphate <=> Propanoyl phosphate + CoA (R00921, EC 2.3.1.8). Catalysed by phosphate acetyltransferase: MOS_337.
* Enzyme N6-(dihydrolipoyl)lysine => Enzyme N6-(lipoyl)lysine. Enzyme N6-(dihydrolipoyl)lysine + NAD+ <=> Enzyme N6-(lipoyl)lysine + NADH + H+ (R07618, EC 1.8.1.4). Catalysed by dihydrolipoyl dehydrogenase: MOS_009, MOS_584.
* Propanoate <=> Propanoyl phosphate. ATP + Propanoate <=> ADP + Propanoyl phosphate (R01353, EC 2.7.2.1). Catalysed by acetate kinase: MOS_338.
* 2-Hydroxybutanoic acid <=> 2-Oxobutanoate. 2-Hydroxybutanoic acid + NAD+ <=> 2-Oxobutanoate + NADH + H+ (R01000, EC 1.1.1.27). Catalysed by L-lactate dehydrogenase: MOS_028, MOS_487.

This pathway is Propanoate metabolism - Mesomycoplasma hyorhinis SK76.
KEGG pathway mhs00640
Class: Metabolism > Carbohydrate metabolism
